BPE_RA10 (Devlin-Moyer/macaw): glycerol degradation to butanol
Organism: an organism or community that the file does not name
5 reactions and 5 genes.

1. phosphoglycerate kinase;3-phosphoglycerate kinase, EC 2.7.2.3
   ATP + 3-phospho-D-glycerate <-> ADP + 3-phospho-D-glyceroyl-phosphate  (system)
   Genes: BP0801 or BP1001

2. glyceraldehyde-3-phosphate dehydrogenase;glyceraldehyde 3-phosphate dehydrogenase;NAD+-dependent glyceraldehyde-3-phosphate dehydrogenase;NAD-dependent glyceraldehyde-3-phosphate dehydrogenase, EC 1.2.1.12
   D-glyceraldehyde 3-phosphate + NAD+ + phosphate <-> 3-phospho-D-glyceroyl-phosphate + NADH + H+  (system)
   Genes: BP1000

3. triosephosphate isomerase;triose-phosphate isomerase;D-glyceraldehyde-3-phosphate aldose-ketose-isomerase;triose phosphate isomerase, EC 5.3.1.1
   D-glyceraldehyde 3-phosphate <-> glycerone phosphate  (system)
   Genes: BP0801

4. enolase;phosphoglycerate enolase;phosphopyruvate hydratase, EC 4.2.1.11
   2-phospho-D-glycerate <-> phosphoenolpyruvate + H2O  (system)
   Genes: BP2386

5. pyruvate kinase, EC 2.7.1.40
   ADP + phosphoenolpyruvate + H+ -> ATP + pyruvate  (system)
   Genes: BP3333